One subsystem of Path2Models BMID000000140379, a genome-scale metabolic model of Bacillus subtilis (strain BSn5): 20 reactions and 34 genes.
The model assigns no subsystems; reactions are grouped by the KEGG pathway of their KEGG reaction, so a group may be only a fragment of its pathway. Arrows are two-way because the pipeline did not curate directions.

1. protoheme IX farnesyltransferase, EC 2.5.1.-
   H2O + heme b + Farnesyl diphosphate <-> diphosphate(3-) + ferroheme o  (intracellular)
   Genes: BSn5_18000 or BSn5_19530 or MetaCyc_GHCY_3684_MONOMER or MetaCyc_GHCY_3986_MONOMER

2. R07412
   ferroheme o <-> heme a  (intracellular)
   Genes: BSn5_19525

3. L-glutamate:tRNA(Glu) ligase (AMP-forming), EC 6.1.1.17, 6.1.1.24
   ATP + L-glutamate + tRNA(Glu) <-> diphosphate(3-) + AMP + L-glutamyl-tRNA(Glu)  (intracellular)
   Genes: BSn5_12030 or MetaCyc_GHCY_2444_MONOMER

4. L-glutamate-semialdehyde: NADP+ oxidoreductase(L-glutamyl-tRNA(Glu)-forming), EC 1.2.1.70
   H(+) + NADPH + L-glutamyl-tRNA(Glu) <-> (S)-4-amino-5-oxopentanoic acid zwitterion + NADP(+) + tRNA(Glu)  (intracellular)
   Genes: BSn5_04905 or MetaCyc_GHCY_974_MONOMER

5. (S)-4-Amino-5-oxopentanoate 4,5-aminomutase, EC 5.4.3.8
   5-aminolevulinate <-> (S)-4-amino-5-oxopentanoic acid zwitterion  (intracellular)
   Genes: BSn5_04880 or BSn5_16220 or MetaCyc_GHCY_969_MONOMER or MetaCyc_GHCY_3307_MONOMER

6. protoheme ferro-lyase (protoporphyrin-forming), EC 4.99.1.1
   2 H(+) + heme b <-> Fe(2+) + Protoporphyrin  (intracellular)
   Genes: BSn5_16940 or MetaCyc_GHCY_3471_MONOMER

7. S-Adenosyl-L-methionine:uroporphyrin-III C-methyltransferase, EC 4.99.1.4
   H(+) + 2 H(+) + siroheme <-> Fe(2+) + sirohydrochlorin  (intracellular)
   Genes: BSn5_19920 or BSn5_19925 or MetaCyc_GHCY_4064_MONOMER

8. S-Adenosyl-L-methionine:uroporphyrin-III C-methyltransferase, EC 1.3.1.76, 2.1.1.107
   H(+) + NADH(2-) + sirohydrochlorin <-> NAD(+) + dihydrosirohydrochlorin  (intracellular)
   Genes: BSn5_19925

9. S-adenosyl-L-methionine:uroporphyrin-III C-methyltransferase, EC 2.1.1.107
   H(+) + 2 S-adenosyl-L-homocysteine + dihydrosirohydrochlorin <-> 2 S-adenosyl-L-methionine + uroporphyrinogen III(8-)  (intracellular)
   Genes: BSn5_13220 or BSn5_19915

10. coproporphyrinogen-III:S-adenosyl-L-methionine oxidoreductase(decarboxylating), EC 1.3.99.22
   2 CO(2) + 2 5'-deoxyadenosine + protoporphyrinogen(2-) + 2 L-methionine zwitterion <-> 2 S-adenosyl-L-methionine + coproporphyrinogen III(4-)  (intracellular)
   Genes: BSn5_03310 or BSn5_16785 or MetaCyc_GHCY_3440_MONOMER or MetaCyc_GHCY_659_MONOMER

11. Uroporphyrinogen-III carboxy-lyase, EC 4.1.1.37
   4 H(+) + uroporphyrinogen III(8-) <-> 4 CO(2) + coproporphyrinogen III(4-)  (intracellular)
   Genes: BSn5_16935 or MetaCyc_GHCY_3470_MONOMER

12. Uroporphyrinogen I carboxy-lyase, EC 4.1.1.37
   4 H(+) + uroporphyrinogen I <-> 4 CO(2) + coproporphyrinogen I  (intracellular)
   Genes: BSn5_16935 or MetaCyc_GHCY_3470_MONOMER

13. Coproporphyrinogen:oxygen oxidoreductase(decarboxylating), EC 1.3.3.3
   2 H(+) + dioxygen + coproporphyrinogen III(4-) <-> 2 CO(2) + 2 H2O + protoporphyrinogen(2-)  (intracellular)
   Genes: BSn5_03310 or BSn5_16785 or MetaCyc_GHCY_3440_MONOMER

14. protoporphyrinogen-IX:oxygen oxidoreductase, EC 1.3.3.4
   3 hydrogen peroxide + Protoporphyrin <-> protoporphyrinogen(2-) + 3 dioxygen  (intracellular)
   Genes: BSn5_16945 or MetaCyc_GHCY_3472_MONOMER

15. protoporphyrinogen IX:menaquinone oxidoreductase, EC 1.3.5.3
   Protoporphyrin + 3 Menaquinol <-> protoporphyrinogen(2-) + 3 Menaquinone  (intracellular)
   Genes: BSn5_16945

16. Hydroxymethylbilane hydro-lyase(cyclizing), EC 4.2.1.75
   H2O + uroporphyrinogen III(8-) <-> preuroporphyrinogen(8-)  (intracellular)
   Genes: BSn5_04890 or BSn5_13220 or BSn5_18080

17. porphobilinogen:(4-[2-carboxyethyl]-3-[carboxymethyl]pyrrol-2-yl)methyltransferase (hydrolysing), EC 2.5.1.61, 4.2.1.24, 4.3.1.8
   H2O + 4 porphobilinogen(1-) <-> 4 NH4(+) + preuroporphyrinogen(8-)  (intracellular)
   Genes: BSn5_04895

18. 5-aminolevulinate hydro-lyase (adding 5-aminolevulinate and cyclizing; porphobilinogen-forming), EC 4.2.1.24
   H(+) + 2 H2O + porphobilinogen(1-) <-> 2 5-aminolevulinate  (intracellular)
   Genes: BSn5_04885 or MetaCyc_GHCY_970_MONOMER

19. ATP:cob(I)alamin Co-beta-adenosyltransferase, EC 2.5.1.17
   H(+) + ATP + cob(I)alamin <-> triphosphate(4-) + adenosylcobalamin  (intracellular)
   Genes: MetaCyc_GHCY_1520_MONOMER

20. ATP:cobinamide Cobeta-adenosyltransferase, EC 2.5.1.17
   H(+) + cob(I)inamide + ATP <-> triphosphate(4-) + adenosylcobinamide  (intracellular)
   Genes: MetaCyc_GHCY_1520_MONOMER

Genes: BSn5_03310, BSn5_16785, MetaCyc_GHCY_3440_MONOMER, MetaCyc_GHCY_659_MONOMER, BSn5_18000, BSn5_19530, MetaCyc_GHCY_3684_MONOMER, MetaCyc_GHCY_3986_MONOMER, BSn5_16940, MetaCyc_GHCY_3471_MONOMER, BSn5_16945, MetaCyc_GHCY_3472_MONOMER, BSn5_16935, MetaCyc_GHCY_3470_MONOMER, BSn5_04890, BSn5_13220, BSn5_18080, BSn5_19915, BSn5_04895, BSn5_04885, MetaCyc_GHCY_970_MONOMER, BSn5_04880, BSn5_16220, MetaCyc_GHCY_969_MONOMER, MetaCyc_GHCY_3307_MONOMER, BSn5_04905, MetaCyc_GHCY_974_MONOMER, BSn5_19920, BSn5_19925, MetaCyc_GHCY_4064_MONOMER, BSn5_19525, BSn5_12030, MetaCyc_GHCY_2444_MONOMER, MetaCyc_GHCY_1520_MONOMER

Subsystem: Porphyrin and chlorophyll metabolism